Organism: Megasphaera elsdenii
Category: Metabolite Pathway / Metabolic
Propagated by homology from SMP0653515

Summary
The metabolism of 1-Acyl-sn-glycero-3-phosphoethanolamine compounds represents a tightly coordinated sequence of biosynthetic and degradative processes that connect lipid metabolism with central carbon pathways such as glycolysis. The pathway typically begins with the formation of glycerol 3-phosphate, generated through the NADPH-dependent reduction of dihydroxyacetone phosphate (DHAP) by glycerol-3-phosphate dehydrogenase, linking the lipid pathway to glycolytic intermediates. This glycerol 3-phosphate then serves as a foundational scaffold for phospholipid biosynthesis. In the first acylation step, glycerol-3-phosphate acyltransferase transfers an acyl group from a corresponding acyl-CoA (such as lauroyl-, myristoyl-, or palmitoyl-CoA) to the sn-1 position, producing a lysophosphatidic acid (LysoPA) species. A second acyl chain, typically unsaturated, is added at the sn-2 position by 1-acylglycerol-3-phosphate O-acyltransferase, forming a fully acylated phosphatidic acid (PA). This PA is then activated by CDP-diglyceride synthetase using cytidine triphosphate (CTP) to yield CDP-diacylglycerol (CDP-DG), a key intermediate in the biosynthesis of phospholipids. Through the action of phosphatidylserine synthase, L-serine is incorporated to form phosphatidylserine (PS), which is subsequently decarboxylated by phosphatidylserine decarboxylase to produce phosphatidylethanolamine (PE). This PE can then undergo N-acylation of its ethanolamine headgroup, catalyzed by phospholipase A1, which transfers an additional acyl group (often saturated) from an acyl-CoA to form 1-Acyl-sn-glycero-3-phosphoethanolamine (N-acyl-PE). At this point, the N-acyl-PE molecule may function as a membrane-associated signaling or structural lipid. However, it can also be routed back into central metabolism. Glycerophosphoryl diester phosphodiesterase hydrolyzes the compound to yield 1-acyl-sn-glycerol 3-phosphate, ethanolamine, and a proton. The liberated ethanolamine is further catabolized by ethanolamine ammonia-lyase, which converts it into acetaldehyde and ammonia. Acetaldehyde is then oxidized by acetaldehyde dehydrogenase in the presence of NAD⁺ and Coenzyme A to form acetyl-CoA, a core metabolic intermediate that feeds directly into the TCA cycle or glycolysis via the acetyl-CoA.

Pathway: 2-Acyl-sn-glycero-3-phosphoethanolamine (N-C14:0) metabolism (SMP0701591)